Cardiolipin Biosynthesis CL(14:1(9Z)/15:1(11Z)/16:0/25:1(9Z)) (SMP0010001, PW010859)

Organism: Saccharomyces cerevisiae
Category: Metabolite Pathway / Metabolic

Description:
The biosynthesis of cardiolipin (CL) begins in the endoplasmic reticulum. Glycerone phosphate interacts with an NADPH resulting in the release of NADP and glycerol 3-phosphate. Glycerol 3-phosphate reacts with glycerol-3-phosphate O-acyltransferase resulting in the release of 1-acyl-sn-glycerol 3-phosphate (lysophosphatidic acid or LysoPA). The resulting compound reacts with an acyl-CoA via lysophosphatidate acyltransferase, resulting in the release of a phosphatidic acid (PA or 1,2-diacyl-sn-glycerol 3-phosphate). Phosphatidic acid is transported to the mitochondrial outer membrane. Once in, it gets transported into the mitochondrial inner membrane. The phosphatidic acid reacts with cytidine triphosphate through a phosphatidate cytidyltransferase resulting in the release of a CDP-diacylglycerol (CDP-DG). The resulting compound reacts with a glycerol 3-phosphate through a CDP-diacylglycerol-glycerol-3-phosphate 3-phosphatidyltransferase resulting in the release of cytidine monophosphate and phosphatidylglycerophosphate (PGP). PGP reacts with phosphatidylglycerophosphatase GEP4 resulting in the release of phosphatidylglycerol (PG). PG reacts with a CDP-DG through a cardiolipin synthase resulting in the release of CL and cytidine monophosphate. Cardiolipin remodelling begins with the removal of an acyl chain to form 1-monolysocardiolipin (1-MLCL) via the lipase Cld1p. This is followed by the enzyme Taz1p transferring an acyl chain from a phospholipid (e.g. phosphatidylcholine) to reform cardiolipin.

Proteins:
Glycerol-3-phosphate O-acyltransferase 2 (GPT2, P36148); Glycerol-3-phosphate O-acyltransferase 1 (SCT1, P32784); acyl-CoA:lyso-phospholipid acyltransferase (ALE1, Q08548); Probable 1-acyl-sn-glycerol-3-phosphate acyltransferase (SLC1, P33333); Lipase 4 (TGL4, P36165); Lysophosphatidic acid:oleoyl-CoA acyltransferase 1 (LOA1, Q06508); Lipase 5 (TGL5, Q12043); CDP-diacylglycerol--glycerol-3-phosphate 3-phosphatidyltransferase (PGS1, P25578); Phosphatidate cytidylyltransferase, mitochondrial (TAM41, P53230); Phosphatidylglycerophosphatase GEP4, mitochondrial (GEP4, P38812); Protein UPS1, mitochondrial (UPS1, Q05776); Mitochondrial distribution and morphology protein 34 (MDM34, P53083); Phosphatidate cytidylyltransferase (CDS1, P38221); Mitochondrial distribution and morphology protein 35 (MDM35, O60200); Maintenance of mitochondrial morphology protein 1 (MMM1, P41800); Mitochondrial distribution and morphology protein 10 (MDM10, P18409); Mitochondrial distribution and morphology protein 12 (MDM12, Q92328); Cardiolipin synthase (CMP-forming) (CRD1, Q07560); lipase Cldp1 (CENPK1137D_3078, N1P9W4); transacylase Taz1p (CENPK1137D_1833, N1NWI7)

Metabolites:
(2E)-Hexadecenoyl-CoA; 1-MLCL(0:0/16:0/16:0/16:0); 1-palmitoylglycerol 3-phosphate; 2-MLCL(16:0/16:0/16:0/0:0); CDP-DG(14:1(9Z)/15:1(11Z)); CDP-DG(16:0/25:1(9Z)); CL(14:1(9Z)/15:1(11Z)/16:0/25:1(9Z)); Coenzyme A; Cytidine monophosphate; Cytidine triphosphate; Glycerol 3-phosphate; Glycerone phosphate; Hydrogen Ion; NADP; NADPH; PA(14:1(9Z)/15:1(11Z)); PG(16:0/16:0); PGP(16:0/16:0); Palmityl-CoA; Phosphate; Pyrophosphate; Water

Reactions:
1. Hydrogen Ion + Glycerone phosphate + NADPH => NADP + Glycerol 3-phosphate
2. (2E)-Hexadecenoyl-CoA + Glycerol 3-phosphate => Coenzyme A + 1-palmitoylglycerol 3-phosphate; catalyst: Glycerol-3-phosphate O-acyltransferase (GPT2, SCT1)
3. Palmityl-CoA + 1-palmitoylglycerol 3-phosphate => Coenzyme A + PA(14:1(9Z)/15:1(11Z)); catalyst: oleoyl-CoA: lysophosphatidate acyltransferase (LOA1, ALE1, TGL4, SLC1, TGL5)
4. Transport: PA(14:1(9Z)/15:1(11Z)) [Mitochondrial Outer Membrane] => PA(14:1(9Z)/15:1(11Z)) [Inner Membrane]; transporter: Ups1/Mdm35p heterodimer (UPS1, MDM35)
5. Transport: PA(14:1(9Z)/15:1(11Z)) [Endoplasmic Reticulum] => PA(14:1(9Z)/15:1(11Z)) [Mitochondrial Outer Membrane]; transporter: ERMES COMPLEX (MMM1, MDM12, MDM10, MDM34)
6. Cytidine triphosphate + Hydrogen Ion + PA(14:1(9Z)/15:1(11Z)) => Pyrophosphate + CDP-DG(14:1(9Z)/15:1(11Z)); catalyst: Phosphatidate cytidylyltransferase (CDS1, TAM41); EC 2.7.7.41
7. Glycerol 3-phosphate + CDP-DG(14:1(9Z)/15:1(11Z)) => Cytidine monophosphate + PGP(16:0/16:0) + Hydrogen Ion; catalyst: CDP-diacylglycerol--glycerol-3-phosphate 3-phosphatidyltransferase (PGS1); EC 2.7.8.5
8. Water + PGP(16:0/16:0) => PG(16:0/16:0) + Phosphate; catalyst: Phosphatidylglycerophosphatase GEP4, mitochondrial (GEP4); EC 3.1.3.27
9. CDP-DG(16:0/25:1(9Z)) + PG(16:0/16:0) => Cytidine monophosphate + Hydrogen Ion + CL(14:1(9Z)/15:1(11Z)/16:0/25:1(9Z)); catalyst: Cardiolipin synthase (CMP-forming) (CRD1); EC 2.7.8.41
10. CL(14:1(9Z)/15:1(11Z)/16:0/25:1(9Z)) => CL(14:1(9Z)/15:1(11Z)/16:0/25:1(9Z)) (the change is not specified)
11. CL(14:1(9Z)/15:1(11Z)/16:0/25:1(9Z)) => 1-MLCL(0:0/16:0/16:0/16:0); catalyst: lipase Cldp1 (CENPK1137D_3078)
12. 1-MLCL(0:0/16:0/16:0/16:0) => 2-MLCL(16:0/16:0/16:0/0:0)
13. 2-MLCL(16:0/16:0/16:0/0:0) => 2-MLCL(16:0/16:0/16:0/0:0) (the change is not specified)
14. 2-MLCL(16:0/16:0/16:0/0:0) => CL(14:1(9Z)/15:1(11Z)/16:0/25:1(9Z)); catalyst: transacylase Taz1p (CENPK1137D_1833)

References:
PMID 8196651, PMID 7961476, PMID 15210723, PMID 7476212, PMID 8789261, PMID 9169874, PMID 11544256, PMID 8196765, PMID 24374639, PMID 7608137, PMID 1332308, PMID 8972579, PMID 8203164